Pathway: Carbon metabolism - Methanothermus fervidus
KEGG pathway mfv01200
Organism: Methanothermus fervidus (Prokaryotes > Archaea > Methanobacteriota > Methanothermus)
Projected from a reference pathway through KEGG orthologs, so not all of it need apply to this organism.
Class: Pathway map

Carbon metabolism is the most basic aspect of life. This map presents an overall view of central carbon metabolism, where the number of carbons is shown for each compound denoted by a circle, excluding a cofactor (CoA, CoM, THF, or THMPT) that is replaced by an asterisk. The map contains carbon utilization pathways of glycolysis (map00010), pentose phosphate pathway (map00030), and citrate cycle (map00020), and six known carbon fixation pathways (map00710 and map00720) as well as some pathways of methane metabolism (map00680). The six carbon fixation pathways are: (1) reductive pentose phosphate cycle (Calvin cycle) in plants and cyanobacteria that perform oxygenic photosynthesis, (2) reductive citrate cycle in photosynthetic green sulfur bacteria and some chemolithoautotrophs, (3) 3-hydroxypropionate bi-cycle in photosynthetic green nonsulfur bacteria, two variants of 4-hydroxybutyrate pathways in Crenarchaeota called (4) hydroxypropionate-hydroxybutyrate cycle and (5) dicarboxylate-hydroxybutyrate cycle, and (6) reductive acetyl-CoA pathway in methanogenic bacteria.

Methanogenesis, CO2 => methane (module M00567, complete in this genome):
1) CO2 <=> Formylmethanofuran. Formylmethanofuran + 2 Oxidized ferredoxin + H2O <=> Methanofuran + 2 Reduced ferredoxin + CO2 + 2 H+ (R03015, EC 1.2.7.12). Catalysed by formylmethanofuran dehydrogenase subunit A: Mfer_0979; formylmethanofuran dehydrogenase subunit B: Mfer_0981, Mfer_1165; formylmethanofuran dehydrogenase subunit C: Mfer_0980, Mfer_1164; formylmethanofuran dehydrogenase subunit D: Mfer_0978; 4Fe-4S ferredoxin: Mfer_0975; 4Fe-4S ferredoxin: Mfer_0976; 4Fe-4S ferredoxin: Mfer_0977; formylmethanofuran dehydrogenase subunit E: Mfer_1163.
2) Formylmethanofuran => 5-Formyl-5,6,7,8-tetrahydromethanopterin. Formylmethanofuran + 5,6,7,8-Tetrahydromethanopterin <=> Methanofuran + 5-Formyl-5,6,7,8-tetrahydromethanopterin (R03390, EC 2.3.1.101). Catalysed by formylmethanofuran--tetrahydromethanopterin N-formyltransferase: Mfer_0535, Mfer_1096.
3) 5-Formyl-5,6,7,8-tetrahydromethanopterin <=> 5,10-Methenyltetrahydromethanopterin. 5,10-Methenyltetrahydromethanopterin + H2O <=> 5-Formyl-5,6,7,8-tetrahydromethanopterin + H+ (R03464, EC 3.5.4.27). Catalysed by methenyltetrahydromethanopterin cyclohydrolase: Mfer_0254.
4) 5,10-Methenyltetrahydromethanopterin => 5,10-Methylenetetrahydromethanopterin. 5,10-Methylenetetrahydromethanopterin + Coenzyme F420 + H+ <=> 5,10-Methenyltetrahydromethanopterin + Reduced coenzyme F420 (R04456, EC 1.5.98.1). Catalysed by methylenetetrahydromethanopterin dehydrogenase: Mfer_0811. Alternatively: 5,10-Methenyltetrahydromethanopterin + Hydrogen <=> 5,10-Methylenetetrahydromethanopterin + H+ (R04455, EC 1.12.98.2). Catalysed by 5,10-methenyltetrahydromethanopterin hydrogenase: Mfer_0722.
5) 5,10-Methylenetetrahydromethanopterin => 5-Methyl-5,6,7,8-tetrahydromethanopterin. 5,10-Methylenetetrahydromethanopterin + Reduced coenzyme F420 <=> 5-Methyl-5,6,7,8-tetrahydromethanopterin + Coenzyme F420 (R04464, EC 1.5.98.2). Catalysed by 5,10-methylenetetrahydromethanopterin reductase: Mfer_0274.
6) 5-Methyl-5,6,7,8-tetrahydromethanopterin + Coenzyme M => 2-(Methylthio)ethanesulfonate. 5-Methyl-5,6,7,8-tetrahydromethanopterin + Coenzyme M + 2 Sodium cation(side 1) <=> 5,6,7,8-Tetrahydromethanopterin + 2-(Methylthio)ethanesulfonate + 2 Sodium cation(side 2) (R04347, EC 7.2.1.4). Catalysed by tetrahydromethanopterin S-methyltransferase subunit A: Mfer_0072, Mfer_0779; tetrahydromethanopterin S-methyltransferase subunit B: Mfer_0780; tetrahydromethanopterin S-methyltransferase subunit C: Mfer_0781; tetrahydromethanopterin S-methyltransferase subunit D: Mfer_0782; tetrahydromethanopterin S-methyltransferase subunit E: Mfer_0783; tetrahydromethanopterin S-methyltransferase subunit F: Mfer_0778; tetrahydromethanopterin S-methyltransferase subunit G: Mfer_0777; tetrahydromethanopterin S-methyltransferase subunit H: Mfer_0776.
7) 2-(Methylthio)ethanesulfonate + Coenzyme B => Methane + Coenzyme M 7-mercaptoheptanoylthreonine-phosphate heterodisulfide. Coenzyme B + 2-(Methylthio)ethanesulfonate <=> Coenzyme M 7-mercaptoheptanoylthreonine-phosphate heterodisulfide + Methane (R04541, EC 2.8.4.1). Catalysed by methyl-coenzyme M reductase alpha subunit: Mfer_0734, Mfer_0784; methyl-coenzyme M reductase beta subunit: Mfer_0731, Mfer_0788; methyl-coenzyme M reductase gamma subunit: Mfer_0733, Mfer_0785.
8) Coenzyme M 7-mercaptoheptanoylthreonine-phosphate heterodisulfide => Coenzyme B + Coenzyme M. Coenzyme B + Coenzyme M + 2 Oxidized ferredoxin <=> Coenzyme M 7-mercaptoheptanoylthreonine-phosphate heterodisulfide + 2 Reduced ferredoxin + 2 H+ (R11931, EC 1.8.7.3). Catalysed by heterodisulfide reductase subunit A2: Mfer_0184; heterodisulfide reductase subunit B2: Mfer_0739; heterodisulfide reductase subunit C2: Mfer_0740. Alternatively: Coenzyme B + Coenzyme M + 2 Coenzyme F420 + 2 Reduced ferredoxin + 2 H+ <=> Coenzyme M 7-mercaptoheptanoylthreonine-phosphate heterodisulfide + 2 Reduced coenzyme F420 + 2 Oxidized ferredoxin (R11928, EC 1.8.98.4). Catalysed by heterodisulfide reductase subunit A2: Mfer_0184; heterodisulfide reductase subunit B2: Mfer_0739; heterodisulfide reductase subunit C2: Mfer_0740. Alternatively: Coenzyme B + Coenzyme M + 2 Reduced ferredoxin + 2 H+ <=> Coenzyme M 7-mercaptoheptanoylthreonine-phosphate heterodisulfide + 2 Oxidized ferredoxin + 2 Hydrogen (R11943, EC 1.8.98.5). Catalysed by heterodisulfide reductase subunit A2: Mfer_0184; heterodisulfide reductase subunit B2: Mfer_0739; heterodisulfide reductase subunit C2: Mfer_0740; F420-non-reducing hydrogenase large subunit: Mfer_0729; F420-non-reducing hydrogenase iron-sulfur subunit: Mfer_0724, Mfer_0727; F420-non-reducing hydrogenase small subunit: Mfer_0728. Alternatively: Coenzyme B + Coenzyme M + 2 Reduced ferredoxin + 2 CO2 + 2 H+ <=> Coenzyme M 7-mercaptoheptanoylthreonine-phosphate heterodisulfide + 2 Oxidized ferredoxin + 2 Formate (R11944, EC 1.8.98.6). Catalysed by formate dehydrogenase (coenzyme F420) beta subunit: Mfer_0695, Mfer_0725; heterodisulfide reductase subunit A2: Mfer_0184; heterodisulfide reductase subunit B2: Mfer_0739; heterodisulfide reductase subunit C2: Mfer_0740; F420-non-reducing hydrogenase iron-sulfur subunit: Mfer_0724, Mfer_0727; formate dehydrogenase (coenzyme F420) alpha subunit: Mfer_0694, Mfer_0726.

Methanogenesis, acetate => methane (module M00357, complete in this genome):
1) Acetate <=> Acetyl phosphate. Reaction R00315. No gene is listed for this step.
2) Acetyl phosphate <=> Acetyl-CoA. Reaction R00230. No gene is listed for this step.
- Alternative to steps 1-2: Acetate => Acetyl-CoA. ATP + Acetate + CoA <=> AMP + Diphosphate + Acetyl-CoA (R00235, EC 6.2.1.1). Catalysed by acetyl-CoA synthetase: Mfer_0074, Mfer_0415.
3) Acetyl-CoA => 5-Methyl-5,6,7,8-tetrahydromethanopterin. Acetyl-CoA + 5,6,7,8-Tetrahydromethanopterin <=> CoA + 5-Methyl-5,6,7,8-tetrahydromethanopterin + CO (R09096). Catalysed by acetyl-CoA decarbonylase/synthase, CODH/ACS complex subunit beta: Mfer_0525; acetyl-CoA decarbonylase/synthase, CODH/ACS complex subunit delta: Mfer_0523; acetyl-CoA decarbonylase/synthase, CODH/ACS complex subunit gamma: Mfer_0522.
4) 5-Methyl-5,6,7,8-tetrahydromethanopterin + Coenzyme M => 2-(Methylthio)ethanesulfonate. Reaction R04347 (Mfer_0072, Mfer_0779, Mfer_0780, Mfer_0781, Mfer_0782, Mfer_0783, Mfer_0778, Mfer_0777, Mfer_0776), as in step 6 of module M00567.
5) 2-(Methylthio)ethanesulfonate + Coenzyme B => Methane + Coenzyme M 7-mercaptoheptanoylthreonine-phosphate heterodisulfide. Reaction R04541 (Mfer_0734, Mfer_0784, Mfer_0731, Mfer_0788, Mfer_0733, Mfer_0785), as in step 7 of module M00567.
6) Coenzyme M 7-mercaptoheptanoylthreonine-phosphate heterodisulfide => Coenzyme B + Coenzyme M. Reaction R11931 (Mfer_0184, Mfer_0739, Mfer_0740), as in step 8 of module M00567. Alternatively: Reaction R11928 (Mfer_0184, Mfer_0739, Mfer_0740), as in step 8 of module M00567. Alternatively: Reaction R11943 (Mfer_0184, Mfer_0739, Mfer_0740, Mfer_0729, Mfer_0724, Mfer_0727, Mfer_0728), as in step 8 of module M00567. Alternatively: Reaction R11944 (Mfer_0695, Mfer_0725, Mfer_0184, Mfer_0739, Mfer_0740, Mfer_0724, Mfer_0727, Mfer_0694, Mfer_0726), as in step 8 of module M00567.

Acetyl-CoA pathway, CO2 => acetyl-CoA (module M00422, complete in this genome):
1) CO2 <=> CO. CO + H2O + 2 Oxidized ferredoxin <=> CO2 + 2 Reduced ferredoxin + 2 H+ (R07157, EC 1.2.7.4). Catalysed by anaerobic carbon-monoxide dehydrogenase, CODH/ACS complex subunit alpha: Mfer_0527; anaerobic carbon-monoxide dehydrogenase, CODH/ACS complex subunit epsilon: Mfer_0526; anaerobic carbon-monoxide dehydrogenase iron sulfur subunit: Mfer_0264, Mfer_0265.
2) CO => Acetyl-CoA. Reaction R09096 (Mfer_0525, Mfer_0523, Mfer_0522), as in step 3 of module M00357. Alternatively: Acetyl-CoA + Tetrahydrosarcinapterin <=> CoA + 5-Methyl-H4SPT + CO (R10219). Catalysed by acetyl-CoA decarbonylase/synthase, CODH/ACS complex subunit beta: Mfer_0525; acetyl-CoA decarbonylase/synthase, CODH/ACS complex subunit delta: Mfer_0523; acetyl-CoA decarbonylase/synthase, CODH/ACS complex subunit gamma: Mfer_0522.

Pentose phosphate pathway, archaea, fructose-6P => ribose-5P (module M00580, complete in this genome):
1) D-Fructose 6-phosphate <=> D-arabino-Hex-3-ulose 6-phosphate. D-arabino-Hex-3-ulose 6-phosphate <=> D-Fructose 6-phosphate (R05339, EC 5.3.1.27). Catalysed by 6-phospho-3-hexuloisomerase: Mfer_1158, Mfer_1194.
2) D-arabino-Hex-3-ulose 6-phosphate <=> D-Ribulose 5-phosphate. D-Ribulose 5-phosphate + Formaldehyde <=> D-arabino-Hex-3-ulose 6-phosphate (R05338, EC 4.1.2.43). Catalysed by 3-hexulose-6-phosphate synthase: Mfer_0465; bifunctional enzyme Fae/Hps: Mfer_0572.
3) D-Ribulose 5-phosphate <=> D-Ribose 5-phosphate. D-Ribose 5-phosphate <=> D-Ribulose 5-phosphate (R01056, EC 5.3.1.6). Catalysed by ribose 5-phosphate isomerase A: Mfer_0005.

Glycolysis (Embden-Meyerhof pathway), glucose => pyruvate (module M00001, partly present):
1) alpha-D-Glucose => alpha-D-Glucose 6-phosphate. Reaction R01786 or R02189 or R09085. No gene is listed for this step.
2) alpha-D-Glucose 6-phosphate <=> D-Fructose 6-phosphate. Reaction R13199. No gene is listed for this step.
3) D-Fructose 6-phosphate => D-Fructose 1,6-bisphosphate. Reaction R00756 or R05805. No gene is listed for this step.
4) D-Fructose 1,6-bisphosphate <=> Glycerone phosphate + D-Glyceraldehyde 3-phosphate (R01068, EC 4.1.2.13). Catalysed by fructose 1,6-bisphosphate aldolase/phosphatase: fructose-bisphosphate aldolase (Mfer_0749); fructose-bisphosphate aldolase / 2-amino-3,7-dideoxy-D-threo-hept-6-ulosonate synthase: Mfer_0600.
5) Glycerone phosphate <=> D-Glyceraldehyde 3-phosphate. D-Glyceraldehyde 3-phosphate <=> Glycerone phosphate (R01015, EC 5.3.1.1). Catalysed by triosephosphate isomerase (TIM): Mfer_0157.
6) D-Glyceraldehyde 3-phosphate <=> 3-Phospho-D-glyceroyl phosphate. D-Glyceraldehyde 3-phosphate + Orthophosphate + NAD+ <=> 3-Phospho-D-glyceroyl phosphate + NADH + H+ (R01061, EC 1.2.1.59). Catalysed by glyceraldehyde-3-phosphate dehydrogenase (NAD(P)+) (phosphorylating): Mfer_0276. Alternatively: D-Glyceraldehyde 3-phosphate + Orthophosphate + NADP+ <=> 3-Phospho-D-glyceroyl phosphate + NADPH + H+ (R01063, EC 1.2.1.59). Catalysed by glyceraldehyde-3-phosphate dehydrogenase (NAD(P)+) (phosphorylating): Mfer_0276.
7) 3-Phospho-D-glyceroyl phosphate <=> 3-Phospho-D-glycerate. ATP + 3-Phospho-D-glycerate <=> ADP + 3-Phospho-D-glyceroyl phosphate (R01512, EC 2.7.2.3). Catalysed by phosphoglycerate kinase: Mfer_0156.
8) 3-Phospho-D-glycerate <=> 2-Phospho-D-glycerate. 2-Phospho-D-glycerate <=> 3-Phospho-D-glycerate (R01518, EC 5.4.2.12). Catalysed by 2,3-bisphosphoglycerate-independent phosphoglycerate mutase: Mfer_0131, Mfer_0422.
9) 2-Phospho-D-glycerate <=> Phosphoenolpyruvate. 2-Phospho-D-glycerate <=> Phosphoenolpyruvate + H2O (R00658, EC 4.2.1.11). Catalysed by enolase 1/2/3: Mfer_0892.
10) Phosphoenolpyruvate => Pyruvate. Reaction R00200. No gene is listed for this step.

Incomplete reductive citrate cycle, acetyl-CoA => oxoglutarate (module M00620, partly present):
1) Acetyl-CoA <=> Pyruvate. 2 Reduced ferredoxin + Acetyl-CoA + CO2 + 2 H+ <=> 2 Oxidized ferredoxin + Pyruvate + CoA (R01196, EC 1.2.7.1, 1.2.7.11). Catalysed by pyruvate ferredoxin oxidoreductase alpha subunit: Mfer_0262; pyruvate ferredoxin oxidoreductase beta subunit: Mfer_0263; pyruvate ferredoxin oxidoreductase delta subunit: Mfer_0261; pyruvate ferredoxin oxidoreductase gamma subunit: Mfer_0260; 2-oxoglutarate/2-oxoacid ferredoxin oxidoreductase subunit alpha: Mfer_0035; 2-oxoglutarate/2-oxoacid ferredoxin oxidoreductase subunit beta: Mfer_0034.
2) Pyruvate => Oxaloacetate. ATP + Pyruvate + HCO3- <=> ADP + Orthophosphate + Oxaloacetate (R00344, EC 6.4.1.1). Catalysed by pyruvate carboxylase subunit A: Mfer_0116; pyruvate carboxylase subunit B: Mfer_0386.
3) Oxaloacetate <=> (S)-Malate. Reaction R00342. No gene is listed for this step.
4) (S)-Malate <=> Fumarate. (S)-Malate <=> Fumarate + H2O (R01082, EC 4.2.1.2). Catalysed by fumarate hydratase subunit alpha: Mfer_0266, Mfer_0671; fumarate hydratase subunit beta: Mfer_0123, Mfer_0702.
5) Fumarate <=> Succinate. Fumarate + Coenzyme M + Coenzyme B <=> Succinate + Coenzyme M 7-mercaptoheptanoylthreonine-phosphate heterodisulfide (R10660, EC 1.3.4.1). Catalysed by fumarate reductase (CoM/CoB) subunit A: Mfer_0085; fumarate reductase (CoM/CoB) subunit B: Mfer_0228.
6) Succinate <=> Succinyl-CoA. ATP + Succinate + CoA <=> ADP + Orthophosphate + Succinyl-CoA (R00405, EC 6.2.1.5). Catalysed by succinyl-CoA synthetase alpha subunit: Mfer_0011; succinyl-CoA synthetase beta subunit: Mfer_0032.
7) Succinyl-CoA <=> 2-Oxoglutarate. 2 Reduced ferredoxin + Succinyl-CoA + CO2 + 2 H+ <=> 2 Oxidized ferredoxin + 2-Oxoglutarate + CoA (R01197, EC 1.2.7.11, 1.2.7.3). Catalysed by 2-oxoglutarate/2-oxoacid ferredoxin oxidoreductase subunit alpha: Mfer_0035; 2-oxoglutarate/2-oxoacid ferredoxin oxidoreductase subunit beta: Mfer_0034; 2-oxoglutarate ferredoxin oxidoreductase subunit delta: Mfer_0036; 2-oxoglutarate ferredoxin oxidoreductase subunit gamma: Mfer_0033.

Serine biosynthesis, glycerate-3P => serine (module M00020, partly present):
1) 3-Phospho-D-glycerate => 3-Phosphonooxypyruvate. 3-Phospho-D-glycerate + NAD+ <=> 3-Phosphonooxypyruvate + NADH + H+ (R01513, EC 1.1.1.95). Catalysed by D-3-phosphoglycerate dehydrogenase / 2-oxoglutarate reductase: Mfer_0845.
2) 3-Phosphonooxypyruvate => O-Phospho-L-serine. Reaction R04173. No gene is listed for this step.
3) O-Phospho-L-serine => L-Serine. O-Phospho-L-serine + H2O <=> L-Serine + Orthophosphate (R00582, EC 3.1.3.3). Catalysed by phosphoserine phosphatase: Mfer_0179.

Further reactions:
- Acetoacetyl-CoA <=> Acetyl-CoA. 2 Acetyl-CoA <=> CoA + Acetoacetyl-CoA (R00238, EC 2.3.1.9). Catalysed by acetyl-CoA C-acetyltransferase: Mfer_0082.
- Pyruvate => Phosphoenolpyruvate. ATP + Pyruvate + H2O <=> AMP + Phosphoenolpyruvate + Orthophosphate (R00199, EC 2.7.9.2). Catalysed by pyruvate, water dikinase: Mfer_0125, Mfer_1107.
- Phosphoenolpyruvate => Oxaloacetate. Orthophosphate + Oxaloacetate <=> H2O + Phosphoenolpyruvate + CO2 (R00345, EC 4.1.1.31). Catalysed by phosphoenolpyruvate carboxylase: Mfer_0309.
- D-Fructose 1,6-bisphosphate => D-Fructose 6-phosphate. D-Fructose 1,6-bisphosphate + H2O <=> D-Fructose 6-phosphate + Orthophosphate (R00762, EC 3.1.3.11). Catalysed by fructose 1,6-bisphosphate aldolase/phosphatase: fructose-bisphosphate aldolase.
- Glycine => L-Serine. 5,10-Methylenetetrahydrofolate + Glycine + H2O <=> Tetrahydrofolate + L-Serine (R00945, EC 2.1.2.1). Catalysed by glycine hydroxymethyltransferase: Mfer_0802.
- Glycine => Ammonia. Glycine + Tetrahydrofolate + NAD+ <=> 5,10-Methylenetetrahydrofolate + Ammonia + CO2 + NADH + H+ (R01221, EC 1.4.1.27). Catalysed by dihydrolipoyl dehydrogenase: Mfer_1051.
- 5-Methyltetrahydrofolate + CO => Acetyl-CoA + Tetrahydrofolate. Tetrahydrofolate + Acetyl-CoA <=> 5-Methyltetrahydrofolate + CoA + CO (R10243, EC 2.1.1.258, 2.3.1.169). Catalysed by acetyl-CoA decarbonylase/synthase, CODH/ACS complex subunit delta: Mfer_0523; acetyl-CoA decarbonylase/synthase, CODH/ACS complex subunit gamma: Mfer_0522.
- Dihydrolipoylprotein => Lipoylprotein. Dihydrolipoylprotein + NAD+ <=> Lipoylprotein + NADH + H+ (R03815, EC 1.8.1.4). Catalysed by dihydrolipoyl dehydrogenase: Mfer_1051.
- D-Ribose 5-phosphate <=> 5-Phospho-alpha-D-ribose 1-diphosphate. ATP + D-Ribose 5-phosphate <=> AMP + 5-Phospho-alpha-D-ribose 1-diphosphate (R01049, EC 2.7.6.1). Catalysed by ribose-phosphate pyrophosphokinase: Mfer_0411.
- Pyruvate => Acetyl-CoA. Pyruvate + CoA + NAD+ <=> Acetyl-CoA + CO2 + NADH + H+ (R00209, EC 1.2.1.104). Catalysed by dihydrolipoyl dehydrogenase: Mfer_1051.
- 2-Oxoglutarate => Succinyl-CoA. 2-Oxoglutarate + CoA + NAD+ <=> Succinyl-CoA + CO2 + NADH + H+ (R08549, EC 1.2.1.105). Catalysed by dihydrolipoyl dehydrogenase: Mfer_1051.
- Formylmethanofuran => Formate. Formylmethanofuran + H2O <=> Formate + Methanofuran (R08060, EC 1.2.7.12). Catalysed by formylmethanofuran dehydrogenase subunit A: Mfer_0979; formylmethanofuran dehydrogenase subunit B: Mfer_0981, Mfer_1165; formylmethanofuran dehydrogenase subunit C: Mfer_0980, Mfer_1164; formylmethanofuran dehydrogenase subunit D: Mfer_0978; 4Fe-4S ferredoxin: Mfer_0975; 4Fe-4S ferredoxin: Mfer_0976; 4Fe-4S ferredoxin: Mfer_0977; formylmethanofuran dehydrogenase subunit E: Mfer_1163.
- Formate => CO2. Formate + Coenzyme F420 <=> CO2 + Reduced coenzyme F420 (R10797, EC 1.17.98.3). Catalysed by formate dehydrogenase (coenzyme F420) beta subunit: Mfer_0695, Mfer_0725; formate dehydrogenase (coenzyme F420) alpha subunit: Mfer_0694, Mfer_0726.
- Links Coenzyme M + 5-Methyl-H4SPT and 2-(Methylthio)ethanesulfonate + Tetrahydrosarcinapterin. 5-Methyl-H4SPT + Coenzyme M + 2 Sodium cation(side 1) <=> Tetrahydrosarcinapterin + 2-(Methylthio)ethanesulfonate + 2 Sodium cation(side 2) (R12291, EC 7.2.1.4). Catalysed by tetrahydromethanopterin S-methyltransferase subunit A: Mfer_0072, Mfer_0779; tetrahydromethanopterin S-methyltransferase subunit B: Mfer_0780; tetrahydromethanopterin S-methyltransferase subunit C: Mfer_0781; tetrahydromethanopterin S-methyltransferase subunit D: Mfer_0782; tetrahydromethanopterin S-methyltransferase subunit E: Mfer_0783; tetrahydromethanopterin S-methyltransferase subunit F: Mfer_0778; tetrahydromethanopterin S-methyltransferase subunit G: Mfer_0777; tetrahydromethanopterin S-methyltransferase subunit H: Mfer_0776.
- Formaldehyde => 5,10-Methylenetetrahydromethanopterin. 5,6,7,8-Tetrahydromethanopterin + Formaldehyde <=> 5,10-Methylenetetrahydromethanopterin + H2O (R08058, EC 4.2.1.147). Catalysed by bifunctional enzyme Fae/Hps: Mfer_0572.

Modules complete in this genome:
- Methanogenesis, acetate => methane (M00357)
- PRPP biosynthesis, ribose-5P => PRPP (M00005)
- Acetyl-CoA pathway, CO2 => acetyl-CoA (M00422)
- Methanogenesis, CO2 => methane (M00567)
- Pentose phosphate pathway, archaea, fructose-6P => ribose-5P (M00580)
- Pyruvate oxidation, pyruvate => acetyl-CoA (M00307)
